MetaCyc:urea cycle in an organism or community that the file does not name
Subsystem of Model Exported from COBRA Toolbox (emilpaulitz/PCM), a genome-scale metabolic model of an organism or community that the file does not name. It holds 5 reactions and 6 genes.

1. rxn07456, EC 6.3.5.5
   2 Adenosine 5-triphosphate + Ammonia + Bicarbonate -> 2 Adenosine 5-diphosphate + Orthophosphate + 2 H+, proton + Carbamoyl phosphate  (chloroplast)
   Genes: ATTsu_0_1G36680 or ATTsu_0_3G36750

2. 2-(Nomega-L-arginino)succinate arginine-lyase (fumarate-forming), EC 4.3.2.1
   N-(L-Arginino)succinate <-> L-Arginine + 2 H+, proton + Fumarate  (chloroplast)
   Genes: ATTsu_0_5G19230

3. L-arginine amidinohydrolase, EC 3.5.3.1
   H2O, water + L-Arginine <-> L-Ornithine + Urea  (chloroplast)
   Genes: At4g08870
   Note: Imported from aragem model, gpr from Uniprot

4. Carbamoyl-phosphate:L-ornithine carbamoyltransferase, EC 2.1.3.3
   L-Ornithine + Carbamoyl phosphate <-> Orthophosphate + L-Citrulline  (chloroplast)
   Genes: ATTsu_0_1G67770

5. L-Citrulline:L-aspartate ligase (AMP-forming), EC 6.3.4.5
   Adenosine 5-triphosphate + Aspartate + L-Citrulline -> Diphosphate, Pyrophosphate + Adenosine 5-monophosphate + N-(L-Arginino)succinate  (chloroplast)
   Genes: ATTsu_0_4G31970